One subsystem of Path2Models BMID000000140320, a genome-scale metabolic model of Listeria monocytogenes serotype 1/2a (strain 08-5578): 5 reactions and 5 genes.
The model assigns no subsystems; reactions are grouped by the KEGG pathway of their KEGG reaction, so a group may be only a fragment of its pathway. Arrows are two-way because the pipeline did not curate directions.

reaction | equation | compartment | EC | gene rule | PMID
Acetyl-CoA:acetyl-CoA C-acetyltransferase | CoA + acetoacetyl-CoA(4-) ⇌ 2 acetyl-CoA(4-) | intracellular | 2.3.1.16, 2.3.1.9 | LM5578_1555 | -
R02670 | 2 H(+) + 2 hydrogen peroxide + 2 superoxide + Cinnavalininate ⇌ 2 3-hydroxyanthranilate + 4 dioxygen | intracellular | 1.11.1.21, 1.11.1.6 | LM5578_0074 | -
Indole-3-acetamide amidohydrolase | H2O + indole-3-acetamide ⇌ NH4(+) + indole-3-acetate | intracellular | 3.5.1.4 | LM5578_0257 or LM5578_0928 or MetaCyc_GJ8G_930_MONOMER | -
R04293 | H2O + quinolinate(2-) ⇌ cis,cis-2-amino-3-(3-oxoprop-1-enyl)but-2-enedioate | intracellular | - | - | -
(S)-3-Hydroxybutanoyl-CoA hydro-lyase | H2O + crotonoyl-CoA(4-) ⇌ (S)-3-hydroxybutanoyl-CoA(4-) | intracellular | 4.2.1.-, 4.2.1.116, 4.2.1.17, 4.2.1.55 | - | -

Genes: LM5578_1555, LM5578_0074, LM5578_0257, LM5578_0928, MetaCyc_GJ8G_930_MONOMER

Subsystem: Tryptophan metabolism